Organism: Rattus norvegicus
Category: Metabolic

Summary:
A triglyceride (TG, triacylglycerol, TAG, or triacylglyceride) is an ester derived from glycerol and three fatty acids. Triglycerides are the main constituents of body fat in humans and other animals, as well as vegetable fat. They are also present in the blood to enable the bidirectional transference of adipose fat and blood glucose from the liver, and are a major component of human skin oils (Wikipedia). De novo biosynthesis of triglycerides is also known as the phosphatidic acid pathway, and it is mainly associated with the liver and adipose tissue. All membrane-localized enzymes are coloured dark green in the image. First, dihydroxyacetone phosphate (or glycerone phosphate) from glycolysis is used by the cytosolic enzyme glycerol-3-phosphate dehydrogenase [NAD(+)] to synthesize sn-glycerol 3-phosphate. Second, the mitochondrial outer membrane enzyme glycerol-3-phosphate acyltransferase esterifies an acyl-group to the sn-1 position of sn-glycerol 3-phosphate to form 1-acyl-sn-glycerol 3-phosphate (lysophosphatidic acid or LPA). The next three steps are localized to the endoplasmic reticulum membrane. The enzyme 1-acyl-sn-glycerol-3-phosphate acyltransferase converts LPA into phosphatidic acid (1,2-diacyl-sn-glycerol 3-phosphate) by esterifying an acyl-group to the sn-2 position of the glycerol backbone. Next, magnesium-dependent phosphatidate phosphatase catalyzes the conversion of phosphatidic acid into diacylglycerol. Last, the enzyme diacylglycerol O-acyltransferase synthesizes triacylglycerol from diacylglycerol and a fatty acyl-CoA.

Reactions and transport:
1. NADH + Dihydroxyacetone phosphate + Hydrogen Ion => NAD + Glycerol 3-phosphate; enzyme: Glycerol-3-phosphate dehydrogenase [NAD(+)], cytoplasmic (Gpd1l)
2. Pentadecanoyl-CoA + Glycerol 3-phosphate => Coenzyme A + LPA(15:0/0:0); enzyme: Glycerol-3-phosphate acyltransferase 2, mitochondrial (Gpat2)
3. Transport: LPA(15:0/0:0) [Mitochondrial Outer Membrane] => LPA(15:0/0:0) [Endoplasmic Reticulum Membrane]
4. LPA(15:0/0:0) + Erucoyl-CoA => Coenzyme A + PA(15:0/22:1(13Z)); enzyme: 1-acylglycerol-3-phosphate O-acyltransferase 1
5. PA(15:0/22:1(13Z)) + Water => DG(15:0/22:1(13Z)/0:0) + Phosphate; enzyme: Lipin 2
6. DG(15:0/22:1(13Z)/0:0) + Erucoyl-CoA => Coenzyme A + TG(15:0/22:1(13Z)/22:1(13Z)); enzyme: Diacylglycerol O-acyltransferase (Dgat1)

Linked pathways:
Glycolysis via Dihydroxyacetone phosphate

Proteins:
Glycerol-3-phosphate dehydrogenase [NAD(+)] (Gpd1l, D3ZAP9); Glycerol-3-phosphate acyltransferase 2, mitochondrial (Gpat2, D3ZI76); 1-acylglycerol-3-phosphate O-acyltransferase 1; Lipin 2; Diacylglycerol O-acyltransferase 1 (Dgat1, Q9ERM3)

Metabolites:
Coenzyme A; DG(15:0/22:1(13Z)/0:0); Dihydroxyacetone phosphate; Erucoyl-CoA; Glycerol 3-phosphate; Hydrogen Ion; LPA(15:0/0:0); NAD; NADH; PA(15:0/22:1(13Z)); Pentadecanoyl-CoA; Phosphate; TG(15:0/22:1(13Z)/22:1(13Z)); Water

Pathway: De Novo Triacylglycerol Biosynthesis TG(15:0/22:1(13Z)/22:1(13Z)) (SMP0089098, PW090117)